C_acetobutylicum (DriesClose/Validation-PaRMMoSaHN): benzoyl-CoA biosynthesis
Organism: an organism or community that the file does not name
60 reactions and 5 genes.

1. Succinyl-CoA:acetyl-CoA C-acyltransferase (rxn00598_c0), EC 2.3.1.9, 2.3.1.16
   CoA + 3-Oxoadipyl-CoA -> Acetyl-CoA + Succinyl-CoA  (cytosol)
   Genes: BCPNCO_14705 or BCPNCO_19510

2. acetyl-CoA:propanoyl-CoA 2-C-acetyltransferase (rxn00676_c0), EC 2.3.1.9, 2.3.1.16
   Acetyl-CoA + Propionyl-CoA <-> CoA + 2-Methylacetoacetyl-CoA  (cytosol)
   Genes: BCPNCO_14705 or BCPNCO_19510

3. butanoyl-CoA:acetyl-CoA C-butanoyltransferase (rxn00874_c0), EC 2.3.1.9, 2.3.1.16
   Acetyl-CoA + Butyryl-CoA <-> CoA + 3-Oxohexanoyl-CoA  (cytosol)
   Genes: BCPNCO_14705 or BCPNCO_19510

4. (S)-Hydroxyhexanoyl-CoA:NAD+ oxidoreductase (rxn03249_c0), EC 1.1.1.35
   NAD + (S)-Hydroxyhexanoyl-CoA <-> H+ + NADH + 3-Oxohexanoyl-CoA  (cytosol)
   Genes: BCPNCO_13885

5. Octanoyl-CoA:acetyl-CoA C-acyltransferase (rxn02680_c0), EC 2.3.1.9, 2.3.1.16
   Acetyl-CoA + Octanoyl-CoA <-> CoA + 3-Oxodecanoyl-CoA  (cytosol)
   Genes: BCPNCO_14705 or BCPNCO_19510

6. (S)-Hydroxydecanoyl-CoA:NAD+ oxidoreductase (rxn03244_c0), EC 1.1.1.35
   NAD + (S)-Hydroxydecanoyl-CoA <-> H+ + NADH + 3-Oxodecanoyl-CoA  (cytosol)
   Genes: BCPNCO_13885

7. myristoyl-CoA:acetylCoA C-myristoyltransferase (rxn02804_c0), EC 2.3.1.9, 2.3.1.16
   Acetyl-CoA + Myristoyl-CoA <-> CoA + 3-Oxopalmitoyl-CoA  (cytosol)
   Genes: BCPNCO_14705 or BCPNCO_19510

8. (S)-3-Hydroxyhexadecanoyl-CoA:NAD+ oxidoreductase (rxn03239_c0), EC 1.1.1.35
   NAD + (S)-3-Hydroxyhexadecanoyl-CoA <-> H+ + NADH + 3-Oxopalmitoyl-CoA  (cytosol)
   Genes: BCPNCO_13885

9. Decanoyl-CoA:acetyl-CoA C-acyltransferase (rxn03243_c0), EC 2.3.1.9, 2.3.1.16
   Acetyl-CoA + Decanoyl-CoA <-> CoA + 3-Oxododecanoyl-CoA  (cytosol)
   Genes: BCPNCO_14705 or BCPNCO_19510

10. (S)-3-Hydroxydodecanoyl-CoA:NAD+ oxidoreductase (rxn03242_c0), EC 1.1.1.35
   NAD + (S)-3-Hydroxydodecanoyl-CoA <-> H+ + NADH + 3-Oxododecanoyl-CoA  (cytosol)
   Genes: BCPNCO_13885

11. Hexanoyl-CoA:acetyl-CoA C-acyltransferase (rxn03248_c0), EC 2.3.1.9, 2.3.1.16
   Acetyl-CoA + Hexanoyl-CoA <-> CoA + 3-Oxooctanoyl-CoA  (cytosol)
   Genes: BCPNCO_14705 or BCPNCO_19510

12. (S)-Hydroxyoctanoyl-CoA:NAD+ oxidoreductase (rxn03246_c0), EC 1.1.1.35
   NAD + (S)-Hydroxyoctanoyl-CoA <-> H+ + NADH + 3-Oxooctanoyl-CoA  (cytosol)
   Genes: BCPNCO_13885

13. rxn03796 (rxn03796_c0), EC 2.3.1.9, 2.3.1.16
   CoA + Benzoyl acetyl-CoA <-> H+ + Acetyl-CoA + Benzoyl-CoA  (cytosol)
   Genes: BCPNCO_14705 or BCPNCO_19510

14. Acyl-CoA:acetyl-CoA C-acyltransferase (rxn05831_c0), EC 2.3.1.9, 2.3.1.16
   Acetyl-CoA + Acyl-CoA <-> CoA + 3-Oxoacyl-CoA  (cytosol)
   Genes: BCPNCO_14705 or BCPNCO_19510

15. (3S)-3-Hydroxyacyl-CoA:NAD+ oxidoreductase (rxn06037_c0), EC 1.1.1.35
   NAD + (S)-3-Hydroxyacyl-CoA <-> H+ + NADH + 3-Oxoacyl-CoA  (cytosol)
   Genes: BCPNCO_13885

16. Lauroyl-CoA:acetyl-CoA C-acyltransferase (rxn06510_c0), EC 2.3.1.9, 2.3.1.16
   Acetyl-CoA + Lauroyl-CoA <-> CoA + 3-Oxotetradecanoyl-CoA  (cytosol)
   Genes: BCPNCO_14705 or BCPNCO_19510

17. (S)-3-Hydroxytetradecanoyl-CoA:NAD+ oxidoreductase (rxn06777_c0), EC 1.1.1.35
   H+ + NADH + 3-Oxotetradecanoyl-CoA -> NAD + (S)-3-Hydroxytetradecanoyl-CoA  (cytosol)
   Genes: BCPNCO_13885

18. (S)-3-Hydroxytetradecanoyl-CoA hydro-lyase (rxn03241_c0), EC 4.2.1.74
   (S)-3-Hydroxytetradecanoyl-CoA <-> H2O + (2E)-Tetradecenoyl-CoA  (cytosol)
   Genes: BCPNCO_13905

19. rxn07681 (rxn07681_c0), EC 2.3.1.9, 2.3.1.16
   Acetyl-CoA + OPC6-CoA <-> CoA + 3-Oxo-OPC8-CoA  (cytosol)
   Genes: BCPNCO_14705 or BCPNCO_19510

20. rxn07680 (rxn07680_c0), EC 1.1.1.35
   NAD + 3-Hydroxy-OPC8-CoA <-> H+ + NADH + 3-Oxo-OPC8-CoA  (cytosol)
   Genes: BCPNCO_13885

21. rxn07685 (rxn07685_c0), EC 2.3.1.9, 2.3.1.16
   Acetyl-CoA + OPC4-CoA <-> CoA + 3-Oxo-OPC6-CoA  (cytosol)
   Genes: BCPNCO_14705 or BCPNCO_19510

22. rxn07684 (rxn07684_c0), EC 1.1.1.35
   NAD + 3-Hydroxy-OPC6-CoA <-> H+ + NADH + 3-Oxo-OPC6-CoA  (cytosol)
   Genes: BCPNCO_13885

23. rxn07689 (rxn07689_c0), EC 2.3.1.9, 2.3.1.16
   Acetyl-CoA + (+)-7-Isojasmonic acid CoA <-> CoA + 3-Oxo-OPC4-CoA  (cytosol)
   Genes: BCPNCO_14705 or BCPNCO_19510

24. rxn07688 (rxn07688_c0), EC 1.1.1.35
   NAD + 3-Hydroxy-OPC4-CoA <-> H+ + NADH + 3-Oxo-OPC4-CoA  (cytosol)
   Genes: BCPNCO_13885

25. rxn07727 (rxn07727_c0), EC 2.3.1.9, 2.3.1.16
   Acetyl-CoA + (4Z,7Z,10Z,13Z,16Z,19Z)-Docosahexaenoyl-CoA <-> CoA + (6Z,9Z,12Z,15Z,18Z,21Z)-3-Oxotetracosahexa-6,9,12,15,18,21-enoyl-CoA  (cytosol)
   Genes: BCPNCO_14705 or BCPNCO_19510

26. rxn07743 (rxn07743_c0), EC 2.3.1.9, 2.3.1.16
   Acetyl-CoA + (4Z,7Z,10Z,13Z,16Z)-Docosapentaenoyl-CoA <-> CoA + (6Z,9Z,12Z,15Z,18Z)-3-Oxotetracosapenta-6,9,12,15,18-enoyl-CoA  (cytosol)
   Genes: BCPNCO_14705 or BCPNCO_19510

27. 7-methyl-3-oxo-6-octenoyl-CoA:acetyl-CoA C-acyltransferase (rxn07880_c0), EC 2.3.1.9, 2.3.1.16
   CoA + 7-Methyl-3-oxo-6-octenoyl-CoA <-> Acetyl-CoA + 5-Methylhex-4-enoyl-CoA  (cytosol)
   Genes: BCPNCO_14705 or BCPNCO_19510

28. 3-methylcrotonyl-CoA:acetyl-CoA C-acyltransferase (rxn07884_c0), EC 2.3.1.9, 2.3.1.16
   CoA + 5-Methyl-3-oxo-4-hexenoyl-CoA <-> H+ + Acetyl-CoA + Dimethylacryloyl-CoA  (cytosol)
   Genes: BCPNCO_14705 or BCPNCO_19510

29. 3-Hydroxyisopentyl-CoA hydro-lyase (rxn02888_c0), EC 4.2.1.17
   3-Hydroxyisovaleryl-CoA <-> H2O + H+ + Dimethylacryloyl-CoA  (cytosol)
   Genes: BCPNCO_13905

30. (S)-3-Hydroxybutanoyl-CoA:NAD+ oxidoreductase (rxn01451_c0), EC 1.1.1.35
   NAD + (S)-3-Hydroxybutyryl-CoA <-> H+ + NADH + Acetoacetyl-CoA  (cytosol)
   Genes: BCPNCO_13885

31. 3-Hydroxypropionyl-CoA hydro-lyase (rxn02181_c0), EC 4.2.1.116
   3-Hydroxypropanoyl-CoA <-> H2O + Acrylyl-CoA  (cytosol)
   Genes: BCPNCO_13905

32. (S)-3-Hydroxydodecanoyl-CoA hydro-lyase (rxn02911_c0), EC 4.2.1.74
   (S)-3-Hydroxydodecanoyl-CoA <-> H2O + (2E)-Dodecenoyl-CoA  (cytosol)
   Genes: BCPNCO_13905

33. (2S,3S)-3-Hydroxy-2-methylbutanoyl-CoA hydro-liase (rxn02934_c0), EC 4.2.1.17
   2-methyl-3-hydroxy-butyryl-CoA <-> H2O + Tiglyl-CoA  (cytosol)
   Genes: BCPNCO_13905

34. Enoyl-CoA-hydratase-1 (rxn13450_c0), EC 4.2.1.17
   H2O + H+ + Tiglyl-CoA <-> 3-Hydroxy-2-methyl-butyryl-CoA  (cytosol)
   Genes: BCPNCO_13905

35. (S)-3-Hydroxyisobutyryl-CoA hydro-lyase (rxn02949_c0), EC 4.2.1.17
   H2O + Methacrylyl-CoA <-> (S)-3-Hydroxyisobutyryl-CoA  (cytosol)
   Genes: BCPNCO_13905

36. (S)-3-Hydroxyhexadecanoyl-CoA hydro-lyase (rxn03240_c0), EC 4.2.1.74
   (S)-3-Hydroxyhexadecanoyl-CoA <-> H2O + (2E)-Hexadecenoyl-CoA  (cytosol)
   Genes: BCPNCO_13905

37. (S)-Hydroxydecanoyl-CoA hydro-lyase (rxn03245_c0), EC 4.2.1.74
   (S)-Hydroxydecanoyl-CoA <-> H2O + (2E)-Decenoyl-CoA  (cytosol)
   Genes: BCPNCO_13905

38. (S)-Hydroxyoctanoyl-CoA hydro-lyase (rxn03247_c0), EC 4.2.1.74
   (S)-Hydroxyoctanoyl-CoA <-> H2O + (2E)-Octenoyl-CoA  (cytosol)
   Genes: BCPNCO_13905

39. (S)-Hydroxyhexanoyl-CoA hydro-lyase (rxn03250_c0), EC 4.2.1.74
   (S)-Hydroxyhexanoyl-CoA <-> H2O + (2E)-Hexenoyl-CoA  (cytosol)
   Genes: BCPNCO_13905

40. 3alpha,7alpha,24-trihydroxy-5beta-cholestanoyl-CoA:NAD+ oxidoreductase (rxn03287_c0), EC 1.1.1.35
   NAD + 3alpha,7alpha,24-Trihydroxy-5beta-cholestanoyl-CoA <-> H+ + NADH + 3alpha,7alpha-Dihydroxy-5beta-24-oxocholestanoyl-CoA  (cytosol)
   Genes: BCPNCO_13885

41. acetyl-CoA C-acyltransferase, putative / 3-ketoacyl-CoA thiolase, putative (rxn03288_c0), EC 2.3.1.9, 2.3.1.16
   CoA + 3alpha,7alpha-Dihydroxy-5beta-24-oxocholestanoyl-CoA -> Propionyl-CoA + Chenodeoxyglycocholoyl-CoA  (cytosol)
   Genes: BCPNCO_14705 or BCPNCO_19510

42. 3alpha,7alpha,12alpha,24-tetrahydroxy-5beta-cholestanoyl-CoA:NAD+ oxidoreductase (rxn03289_c0), EC 1.1.1.35
   NAD + 3alpha,7alpha,12alpha,24-Tetrahydroxy-5beta-cholestanoyl-CoA <-> H+ + NADH + 3alpha,7alpha,12alpha-Trihydroxy-5beta-24-oxocholestanoyl-CoA  (cytosol)
   Genes: BCPNCO_13885

43. 3alpha,7alpha,12alpha,24-tetrahydroxy-5beta-cholestanoyl-CoA:NAD+ oxidoreductase (rxn15495_c0), EC 1.1.1.35
   NAD + (24R,25R)-3alpha,7alpha,12alpha,24-Tetrahydroxy-5beta-cholestan-26- oyl-CoA <-> H+ + NADH + 3alpha,7alpha,12alpha-Trihydroxy-5beta-24-oxocholestanoyl-CoA  (cytosol)
   Genes: BCPNCO_13885

44. (3S)-3-Hydroxyacyl-CoA:NAD+ oxidoreductase (rxn03860_c0), EC 1.1.1.35
   NAD + (Hydroxymethylphenyl)succinyl-CoA <-> H+ + NADH + Benzoylsuccinyl-CoA  (cytosol)
   Genes: BCPNCO_13885

45. cis-2-Methyl-5-isopropylhexa-2,5-dienoyl-CoA hydro-lyase (rxn04274_c0), EC 4.2.1.17
   H2O + cis-2-Methyl-5-isopropylhexa-2,5-dienoyl-CoA <-> 3-Hydroxy-2,6-dimethyl-5-methylene-heptanoyl-CoA  (cytosol)
   Genes: BCPNCO_13905

46. trans-2-Methyl-5-isopropylhexa-2,5-dienoyl-CoA hydro-lyase (rxn04275_c0), EC 4.2.1.17
   H2O + trans-2-Methyl-5-isopropylhexa-2,5-dienoyl-CoA <-> 3-Hydroxy-2,6-dimethyl-5-methylene-heptanoyl-CoA  (cytosol)
   Genes: BCPNCO_13905

47. (S)-3-hydroxyacyl-CoA:NAD+ oxidoreductase (rxn04750_c0), EC 1.1.1.35
   H+ + NADH + 3-Oxoadipyl-CoA -> NAD + (3S)-3-Hydroxyadipyl-CoA  (cytosol)
   Genes: BCPNCO_13885

48. (3S)-3-hydroxyacyl-CoA hydro-lyase (rxn04751_c0), EC 4.2.1.17
   H2O + 5-Carboxy-2-pentenoyl-CoA <-> H+ + (3S)-3-Hydroxyadipyl-CoA  (cytosol)
   Genes: BCPNCO_13905

49. (3S)-3-Hydroxyacyl-CoA hydro-lyase (rxn06216_c0), EC 4.2.1.74
   (S)-3-Hydroxyacyl-CoA <-> H2O + trans-2-Enoyl-CoA  (cytosol)
   Genes: BCPNCO_13905

50. (3R)-3-Hydroxyacyl-CoA hydro-lyase (rxn06347_c0), EC 4.2.1.17
   (R)-3-Hydroxyacyl-CoA <-> H2O + cis-2,3-Dehydroacyl-CoA  (cytosol)
   Genes: BCPNCO_13905

51. rxn07679 (rxn07679_c0), EC 4.2.1.74
   3-Hydroxy-OPC8-CoA <-> H2O + trans-2-Enoyl-OPC8-CoA  (cytosol)
   Genes: BCPNCO_13905

52. rxn07683 (rxn07683_c0), EC 4.2.1.74
   3-Hydroxy-OPC6-CoA <-> H2O + trans-2-Enoyl-OPC6-CoA  (cytosol)
   Genes: BCPNCO_13905

53. rxn07687 (rxn07687_c0), EC 4.2.1.74
   3-Hydroxy-OPC4-CoA <-> H2O + trans-2-Enoyl-OPC4-CoA  (cytosol)
   Genes: BCPNCO_13905

54. 3-hydroxy-5-methylhex-4-enoyl-CoA hydro-lyase (rxn07882_c0), EC 4.2.1.17
   H2O + (2E)-5-Methylhexa-2,4-dienoyl-CoA <-> 3-Hydroxy-5-methylhex-4-enoyl-CoA  (cytosol)
   Genes: BCPNCO_13905

55. 3-hydroxy-5-methylhex-4-enoyl-CoA:NAD+ oxidoreductase (rxn07883_c0), EC 1.1.1.35
   NAD + 3-Hydroxy-5-methylhex-4-enoyl-CoA <-> H+ + NADH + 5-Methyl-3-oxo-4-hexenoyl-CoA  (cytosol)
   Genes: BCPNCO_13885

56. 3-hydroxyacyl-CoA dehydratase (3-hydroxyoctadecanoyl-CoA) (rxn08413_c0), EC 4.2.1.17
   (S)-3-Hydroxyoctadecanoyl-CoA <-> H2O + (2E)-Octadecenoyl-CoA  (cytosol)
   Genes: BCPNCO_13905

57. 3-hydroxyacyl-CoA dehydrogenase (3-oxooctadecanoyl-CoA) (rxn08700_c0), EC 1.1.1.35
   NAD + (S)-3-Hydroxyoctadecanoyl-CoA -> H+ + NADH + 3-Oxostearoyl-CoA  (cytosol)
   Genes: BCPNCO_13885

58. 3-ketoacyl-CoA thiolase (rxn08767_c0), EC 2.3.1.9, 2.3.1.16
   CoA + 3-Oxostearoyl-CoA -> H+ + Acetyl-CoA + Palmitoyl-CoA  (cytosol)
   Genes: BCPNCO_14705 or BCPNCO_19510

59. Enoyl-CoA hydratase (rxn11152_c0), EC 4.2.1.17
   H2O + H+ + Methacrylyl-CoA <-> 3-Hydroxyisobutyryl-CoA  (cytosol)
   Genes: BCPNCO_13905

60. 3-Hydroxy-2-methylpropanoate:NAD+ oxidoreductase (rxn15510_c0), EC 1.1.1.35
   NAD + (2R)-3-hydroxy-2-methylpropanoate <-> H+ + NADH + (2S)-2-methyl-3-oxopropanoate  (cytosol)
   Genes: BCPNCO_13885 or BCPNCO_17085